Inositol phosphate metabolism in Streptococcus thermophilus LMG 18311
Subsystem of AGORA 1.03 Streptococcus thermophilus LMG 18311, a genome-scale metabolic model of Streptococcus thermophilus LMG 18311. It holds 3 reactions and 1 gene.

1. Myo-Inositol 1-Phosphatase (MI1PP), EC 3.1.3.25
   H2O + 1D-myo-inositol 1-phosphate(2-) -> myo-inositol + phosphate  (cytosol)
   Genes: 264199.4.peg.991

2. Myo-Inositol 3-Phosphatase (MI3PP), EC 3.1.3.25
   H2O + 1D-myo-inositol 3-phosphate(2-) -> myo-inositol + phosphate  (cytosol)
   Genes: 264199.4.peg.991

3. Myo-Inositol 4-Phosphatase (MI4PP), EC 3.1.3.25
   H2O + 1D-myo-inositol 4-phosphate(2-) -> myo-inositol + phosphate  (cytosol)
   Genes: 264199.4.peg.991